blankName (QuantitativeBiology/ai-hackathon-humangem): Phenylalanine metabolism
Organism: Homo sapiens
6 reactions and 3 genes.

1. Phenylalanine Transaminase, Mitochondrial, EC 2.6.1.58
   AKG + phenylalanine ⇌ glutamate + phenylpyruvate  (mitochondria)
   Genes: GOT2 or TAT

2. Formation of Phenyl-Lactate, EC 1.1.1.28
   NAD+ + Phenyllactate ⇌ H+ + NADH + phenylpyruvate  (cytosol)

3. Hydroxylation of 3- (3-Hydroxyphenyl)Propionate, EC 3.1.1.4
   H+ + NADPH + O2 + 3-(3-Hydroxy-Phenyl)Propionate → H2O + NADP+ + 3-(3-Hydroxy-Phenyl)Propionate Hydroxy Derivative  (cytosol)
   Evidence: PMID 11375750

4. Glucuronidation of 3- (3-Hydroxyphenyl)Propionate Hydroxy Derivative
   UDP-glucuronate + 3-(3-Hydroxy-Phenyl)Propionate Hydroxy Derivative → H+ + UDP + 3-(3-Hydroxy-Phenyl)Propionate Hydroxy Derivative Glucuronide  (cytosol)
   Evidence: PMID 11375750

5. Phenylacetate Coenzyme A Ligase, Mitochondrial
   ATP + CoA + phenylacetate → AMP + PPi + phenylacetyl-CoA  (mitochondria)

6. Glycine-N-Acetyltransferase
   glycine + phenylacetyl-CoA ⇌ CoA + H+ + phenylacetylglycine  (mitochondria)
   Genes: GLYAT
   Evidence: PMID 18854818, 21591676